One subsystem of 28116.7 (emmamglass/PATHGENN), a genome-scale metabolic model of Bacteroides ovatus: 14 reactions and 25 genes.
The model file names no subsystems; reactions are grouped by the subsystem or pathway that their identifiers have in BiGG, VMH, KEGG or MetaCyc, so a group may be only a fragment of its pathway.
Gene identifiers with a prefix, such as sda:GGS_0373, appear to be sequence matches in KEGG and can belong to other species.

- N-Succinyl-L-2,6-diaminopimelate + H2O ⇌ LL-2,6-Diaminopimelate + Succinate in the cytosol. N-Succinyl-LL-2,6-diaminoheptanedioate amidohydrolase (EC 3.5.1.18), encoded by sda:GGS_0373.
- LL-2,6-Diaminopimelate ⇌ meso-2,6-Diaminopimelate in the cytosol. DAPE (EC 5.1.1.7), encoded by boa:Bovatus_01200.
- NADP + meso-2,6-Diaminopimelate + H2O ⇌ L-2-Amino-6-oxopimelate + NADPH + NH3 + H+ in the cytosol. meso-2,6-diaminoheptanedioate:NADP+ oxidoreductase (deaminating) (EC 1.4.1.16), encoded by boa:Bovatus_02055.
- H+ + meso-2,6-Diaminopimelate → L-Lysine + CO2 in the cytosol. DAP-decarboxylase (EC 4.1.1.20), encoded by boa:Bovatus_01125 or caer:CSV91_01285 or boa:Bovatus_01408.
- Saccharopine + H2O + NAD ⇌ NADH + 2-Oxoglutarate + L-Lysine + H+ in the cytosol. N6-(L-1,3-Dicarboxypropyl)-L-Lysine:Nad+ Oxidoreductase (L-Lysine-Forming) (EC 1.5.1.7), encoded by boa:Bovatus_04800.
- N-acetyl-LL-2,6-diaminopimelate + 2-Oxoglutarate ⇌ L-2-Acetamido-6-oxopimelate + L-Glutamate in the cytosol. Acetyl-L,L-diaminopimelate aminotransferase (EC 2.6.1.-), encoded by ptb:DER53_09225.
- 2-Oxoglutarate + N-Succinyl-L-2,6-diaminopimelate ⇌ N-Succinyl-L-2-amino-6-oxopimelate + L-Glutamate in the cytosol. N-Succinyl-L-2,6-Diaminoheptanedioate:2-Oxoglutarate Amino-Transferase (EC 2.6.1.17), encoded by boa:Bovatus_03873.
- L-2-Aminoadipate + 2-Oxoglutarate ⇌ 2-Oxoadipate + L-Glutamate in the cytosol. 2-Aminoadipic Aminotransferase (EC 2.6.1.39), encoded by scd:Spica_0930 or boa:Bovatus_02363 or ctm:Cabther_A1999 or cst:CLOST_1932.
- tetrahydrodipicolinate + H2O + Acetyl-CoA ⇌ L-2-Acetamido-6-oxopimelate + CoA in the cytosol. Acetyl-CoA:L-2,3,4,5-tetrahydrodipicolinate N2-acetyltransferase (EC 2.3.1.89), encoded by paek:D3873_03995 or ppm:PPSC2_17475 or fre:Franean1_5884.
- 2-Oxoglutarate + LL-2,6-Diaminopimelate → H2O + L-Glutamate + H+ + tetrahydrodipicolinate in the cytosol. Ll-Dap Aminotransferase (EC 2.6.1.83), encoded by boa:Bovatus_04052 or boa:Bovatus_01201.
- NAD + tetrahydrodipicolinate ⇌ Dihydrodipicolinate + NADH + H+ in the cytosol. (S)-2,3,4,5-tetrahydropyridine-2,6-dicarboxylate:NAD(P)+ oxidoreductase (EC 1.3.1.26), encoded by boa:Bovatus_03433.
- NADP + tetrahydrodipicolinate ⇌ NADPH + H+ + Dihydrodipicolinate in the cytosol. (S)-2,3,4,5-tetrahydropyridine-2,6-dicarboxylate:NAD(P)+ oxidoreductase (EC 1.3.1.26), encoded by boa:Bovatus_03433.
- ATP + meso-2,6-Diaminopimelate + UDP-N-acetylmuramoyl-L-alanyl-D-glutamate → UDP-N-acetylmuramoyl-L-alanyl-D-gamma-glutamyl-meso-2-6-diaminopimelate + ADP + Phosphate + H+ in the cytosol. Udp-N-Acetylmuramoyl-L-Alanyl-D-Glutamate:(L)-Meso-2,6-Diaminoheptanedioate Gamma-Ligase (Adp-Forming) (EC 6.3.2.13), encoded by boa:Bovatus_03587.
- Ala-Ala + UDP-N-acetylmuramoyl-L-alanyl-D-gamma-glutamyl-meso-2-6-diaminopimelate + ATP ⇌ ADP + Phosphate + H+ + UDP-N-acetylmuramoyl-L-alanyl-D-glutamyl-6-carboxy-L-lysyl-D-alanyl- D-alanine in the cytosol. UDP-N-acetylmuramoyl-L-alanyl-D-glutamyl-meso-2,6-diaminopimeloyl-D-alanyl-D-alanine synthetase (EC 6.3.2.10, 6.3.2.15), encoded by dsf:UWK_01734 or hmo:HM1_1592 or boa:Bovatus_03769 or mmc:Mmcs_4665 or net:Neut_0908.

Subsystem: Lysine biosynthesis